Phosphatidylglycerolbiosynthesis in an organism or community that the file does not name
Subsystem of PlantCoreMetabolism v2.0.0 (cropsinsilico/tissue-specific-FBA-models), a genome-scale metabolic model of an organism or community that the file does not name. It holds 6 reactions.

1. CDPDIGLYSYN-RXN:phosphatidate cytidylyltransferase (CDPDIGLYSYN_RXN_p), EC 2.7.7.41
   0.21 CTP + 0.34 H+ + 0.79 CTP + L-PHOSPHATIDATE => CDPDIACYLGLYCEROL + 0.45 bPPI + 0.55 PPi  (plastid)

2. PHOSPHAGLYPSYN-RXN:Phosphatidylglycerol phosphate synthase (PHOSPHAGLYPSYN_RXN_p), EC 2.7.8.5
   CDPDIACYLGLYCEROL + GLYCEROL-3P => 0.94 H+ + 0.94 L-1-PHOSPHATIDYL-GLYCEROL-P + CMP  (plastid)

3. PGPPHOSPHA-RXN:Phosphatidylglycerophosphate phosphatase (PGPPHOSPHA_RXN_p), EC 3.1.3.27
   H2O + L-1-PHOSPHATIDYL-GLYCEROL-P => Pi + L-1-PHOSPHATIDYL-GLYCEROL  (plastid)

4. CDPDIGLYSYN-RXN:phosphatidate cytidylyltransferase (CDPDIGLYSYN_RXN_m), EC 2.7.7.41
   0.79 CTP + 0.34 H+ + 0.21 CTP + L-PHOSPHATIDATE => CDPDIACYLGLYCEROL + 0.45 PPI + 0.55 PPi  (mitochondrion)

5. PHOSPHAGLYPSYN-RXN:Phosphatidylglycerol phosphate synthase (PHOSPHAGLYPSYN_RXN_m), EC 2.7.8.5
   CDPDIACYLGLYCEROL + GLYCEROL-3P => 0.97 H+ + 0.97 L-1-PHOSPHATIDYL-GLYCEROL-P + CMP + 0.03 L-1-PHOSPHATIDYL-GLYCEROL-P  (mitochondrion)

6. PGPPHOSPHA-RXN:Phosphatidylglycerophosphate phosphatase (PGPPHOSPHA_RXN_m), EC 3.1.3.27
   0.97 L-1-PHOSPHATIDYL-GLYCEROL-P + H2O + 0.03 L-1-PHOSPHATIDYL-GLYCEROL-P => 0.03 H+ + L-1-PHOSPHATIDYL-GLYCEROL + Pi  (mitochondrion)